AGORA2 Pseudomonas fluorescens Q8r1 96: Folate metabolism
Organism: Pseudomonas fluorescens Q8r1 96
23 reactions and 27 genes.
Reactions are grouped by the subsystem they have in other AGORA2 strains.

reaction | equation | compartment | EC | gene rule | PMID
ADCS: 4-amino-4-deoxychorismate synthase | chorismate + L-glutamine => 4-amino-4-deoxychorismate + L-glutamate | cytoplasm | 2.6.1.85 | 1038923.3.3963_22.peg or 1038923.3.5218_21.peg | -
ADCL: 4-aminobenzoate synthase | 4-amino-4-deoxychorismate => 4-Aminobenzoate + H+ + Pyruvate | cytoplasm | 4.1.3.38 | 1038923.3.4056.peg | -
DHPS: dihydropteroate synthase | 2-Amino-4-hydroxy-6-hydroxymethyl-7,8-dihydropteridine + 4-Aminobenzoate => Dihydropteroate + H2O | cytoplasm | 2.5.1.15 | PFLQ8_RS24210 | -
DHFS: dihydrofolate synthase | ATP + Dihydropteroate + L-glutamate => ADP + 7,8-Dihydrofolate + H+ + phosphate | cytoplasm | 6.3.2.12 | 1038923.3.3849_11_19.peg | -
DHFOR2: dihydrofolate reductase | 7,8-Dihydrofolate + NADP+ <=> Folate + NADPH | cytoplasm | 1.5.1.3 | PFLQ8_RS04940 or PFLQ8_RS01520 | -
DHFR: Dihydrofolate Reductase | 7,8-Dihydrofolate + H+ + NADPH <=> NADP+ + 5,6,7,8-Tetrahydrofolate | cytoplasm | 1.5.1.3 | 1038923.3.2537_12.peg or 1038923.3.5468_12.peg | -
FPGS_tm: TetrahydrofolateL-glutamate gamma-ligase (ADP-forming) | ATP + L-glutamate + 5,6,7,8-Tetrahydrofolate => ADP + H+ + phosphate + Tetrahydrofolyl-[Glu](2) | cytoplasm | 6.3.2.17 | 1038923.3.3849_11_19.peg | -
FOLD3: dihydropteroate synthase | 2-Amino-4-hydroxy-6-hydroxymethyl-7,8-dihydropteridine diphosphate + 4-Aminobenzoate => Dihydropteroate + Diphosphate | cytoplasm | 2.5.1.15 | 1038923.3.805.peg | -
FPGS7: Folylpolyglutamate Synthetase (10Fthf) | 10-Formyltetrahydrofolate + ATP + 4 L-glutamate => 10-formyltetrahydrofolate-[Glu](5) + ADP + 3 H2O + H+ + phosphate | cytoplasm | 6.3.2.17 | PFLQ8_RS09325 and PFLQ8_RS09325 | -
DAPMDH: Meso-diaminopimelate D-dehydrogenase | meso-2,6-Diaminoheptanedioate + H2O + NADP+ <=> H+ + L-2-Amino-6-oxopimelate + NADPH + Ammonium | cytoplasm | 1.4.1.16 | 1038923.3.5604.peg | -
DNTPPA: Dihydroneopterin triphosphate pyrophosphatase | 7,8-dihydroneopterin 3-triphosphate(4-) + H2O => Dihydroneopterin monophosphate + H+ + Diphosphate | cytoplasm | 3.6.1.- | - | -
DNMPPA: Dihydroneopterin monophosphate dephosphorylase | Dihydroneopterin monophosphate + H2O => Dihydroneopterin + phosphate | cytoplasm | 3.6.1.- | - | -
DHNPA: dihydroneopterin aldolase | Dihydroneopterin => 2-Amino-4-hydroxy-6-hydroxymethyl-7,8-dihydropteridine + glycolaldehyde | cytoplasm | 4.1.2.25 | 1038923.3.5247_7.peg | -
HPPK: 2-amino-4-hydroxy-6-hydroxymethyldihydropteridine diphosphokinase | 2-Amino-4-hydroxy-6-hydroxymethyl-7,8-dihydropteridine + ATP => 2-Amino-4-hydroxy-6-hydroxymethyl-7,8-dihydropteridine diphosphate + AMP + H+ | cytoplasm | 2.7.6.3 | 1038923.3.4884.peg or 1038923.3.5246.peg | -
FTHFCL: 5-Formethyltetrahydrofolate Cyclo-Ligase | 5-formyltetrahydrofolate(2-) + ATP => ADP + 5,10-Methenyltetrahydrofolate + phosphate | cytoplasm | 6.3.3.2 | PFLQ8_RS01135 | -
MTHFC: Methenyltetrahydrofolate Cyclohydrolase | H2O + 5,10-Methenyltetrahydrofolate <=> 10-Formyltetrahydrofolate + H+ | cytoplasm | 3.5.4.9 | (PFLQ8_RS17265 or PFLQ8_RS18785 or PFLQ8_RS17225) and (PFLQ8_RS17225 or PFLQ8_RS18785 or PFLQ8_RS17265) | -
FTHFD: formyltetrahydrofolate deformylase | 10-Formyltetrahydrofolate + H2O => Formate + H+ + 5,6,7,8-Tetrahydrofolate | cytoplasm | 3.5.1.10 | PFLQ8_RS06165 or PFLQ8_RS02265 or PFLQ8_RS17205 or PFLQ8_RS17260 | -
MTHFD: Methylenetetrahydrofolate Dehydrogenase (NADP) | 5,10-Methylenetetrahydrofolate + NADP+ <=> 5,10-Methenyltetrahydrofolate + NADPH | cytoplasm | 1.5.1.5 | (PFLQ8_RS17225 or PFLQ8_RS18785 or PFLQ8_RS17265) and (PFLQ8_RS17225 or PFLQ8_RS18785 or PFLQ8_RS17265) | -
METFR: methylenetetrahydrofolate reductase NADPH2 | 5-Methyltetrahydrofolate + NADP+ <=> 2 H+ + 5,10-Methylenetetrahydrofolate + NADPH | cytoplasm | 1.5.1.20 | PFLQ8_RS01900 | -
r0120: GTP 7, 8-8, 9-Dihydrolase | GTP + H2O => Formamidopyrimidine nucleoside triphosphate | cytoplasm | 3.5.4.16 | PFLQ8_RS04935 or PFLQ8_RS07650 or PFLQ8_RS00290 | -
r0775: Formamidopyrimidine Nucleoside Triphosphate 7, 8-8, 9-Dihydrolase | Formamidopyrimidine nucleoside triphosphate + H2O => 2,5-Diaminopyrimidine nucleoside triphosphate + Formate + H+ | cytoplasm | 3.5.4.16 | PFLQ8_RS04935 or PFLQ8_RS07650 or PFLQ8_RS00290 | -
r0777: GTP 7, 8-8, 9-Dihydrolase | 2,5-Diaminopyrimidine nucleoside triphosphate => 2,5-Diamino-6-(5-triphosphoryl-3,4-trihydroxy-2-oxopentyl)- amino-4-oxopyrimidine | cytoplasm | 3.5.4.16 | PFLQ8_RS07650 or PFLQ8_RS04935 or PFLQ8_RS00290 | -
r0708: 2-Amino-4-Hydroxy-6- (Erythro-1, 2, 3-Trihydroxypropyl) Dihydropteridine Triphosphate 7, 8-8, 9-Dihydrolase | 7,8-dihydroneopterin 3-triphosphate(4-) + H2O => 2,5-Diamino-6-(5-triphosphoryl-3,4-trihydroxy-2-oxopentyl)- amino-4-oxopyrimidine | cytoplasm | 3.5.4.16 | PFLQ8_RS04935 or PFLQ8_RS07650 or PFLQ8_RS00290 | -

Genes: 1038923.3.4056.peg, 1038923.3.3963_22.peg, 1038923.3.5218_21.peg, 1038923.3.5604.peg, PFLQ8_RS04940, PFLQ8_RS01520, 1038923.3.2537_12.peg, 1038923.3.5468_12.peg, 1038923.3.3849_11_19.peg, 1038923.3.5247_7.peg, PFLQ8_RS24210, 1038923.3.805.peg, PFLQ8_RS09325, PFLQ8_RS01135, PFLQ8_RS06165, PFLQ8_RS02265, PFLQ8_RS17205, PFLQ8_RS17260, 1038923.3.4884.peg, 1038923.3.5246.peg, PFLQ8_RS01900, PFLQ8_RS17265, PFLQ8_RS18785, PFLQ8_RS17225, PFLQ8_RS04935, PFLQ8_RS07650, PFLQ8_RS00290